A KEGG organism pathway
Organism: Chloroflexus aurantiacus Y-400-fl (Prokaryotes > Bacteria > Chloroflexota > Chloroflexus)
Projected from a reference pathway through KEGG orthologs, so not all of it need apply to this organism.

[Reactions]
  3-Hydroxy-L-kynurenine => 3-Hydroxyanthranilate. 3-Hydroxy-L-kynurenine + H2O <=> 3-Hydroxyanthranilate + L-Alanine (R02668, EC 3.7.1.3). Catalysed by kynureninase: Chy400_1378.
  2-Aminomuconate semialdehyde => 2-Aminomuconate. 2-Aminomuconate semialdehyde + NAD+ + H2O <=> 2-Aminomuconate + H+ + NADH (R03889, EC 1.2.1.32). Catalysed by aminomuconate-semialdehyde/2-hydroxymuconate-6-semialdehyde dehydrogenase: Chy400_1478.
  5-Hydroxy-L-tryptophan => Serotonin. 5-Hydroxy-L-tryptophan <=> Serotonin + CO2 (R02701, EC 4.1.1.28). Catalysed by aromatic-L-amino-acid/L-tryptophan decarboxylase: Chy400_3078.
  L-Tryptophan => Tryptamine. L-Tryptophan <=> Tryptamine + CO2 (R00685, EC 4.1.1.105, 4.1.1.28). Catalysed by aromatic-L-amino-acid/L-tryptophan decarboxylase: Chy400_3078.
  (Indol-3-yl)acetamide => Indole-3-acetate. (Indol-3-yl)acetamide + H2O <=> Indole-3-acetate + Ammonia (R03096, EC 3.5.1.4). Catalysed by amidase: Chy400_0639, Chy400_1737.
  L-Formylkynurenine => Formylanthranilate. L-Formylkynurenine + H2O <=> Formylanthranilate + L-Alanine (R03936, EC 3.7.1.3). Catalysed by kynureninase: Chy400_1378.
  L-Kynurenine => Anthranilate. L-Kynurenine + H2O <=> Anthranilate + L-Alanine (R00987, EC 3.7.1.3). Catalysed by kynureninase: Chy400_1378.
  3-Hydroxykynurenamine => 4,8-Dihydroxyquinoline. 3-Hydroxykynurenamine + Oxygen <=> 4,8-Dihydroxyquinoline + Ammonia + Hydrogen peroxide (R04907, EC 1.4.3.4). Catalysed by monoamine oxidase: Chy400_1500.
  2-Oxoadipate => Glutaryl-CoA. 2-Oxoadipate + CoA + NAD+ <=> Glutaryl-CoA + CO2 + NADH + H+ (R01933, EC 1.2.1.-). Catalysed by dihydrolipoyl dehydrogenase: Chy400_3076; 2-oxoglutarate dehydrogenase E2 component (dihydrolipoamide succinyltransferase): Chy400_4018.
  Glutaryl-CoA => Crotonoyl-CoA. Glutaryl-CoA + Electron-transferring flavoprotein <=> Crotonoyl-CoA + Reduced electron-transferring flavoprotein + CO2 (R02488, EC 1.3.8.6). Catalysed by glutaryl-CoA dehydrogenase: Chy400_3838.
  Crotonoyl-CoA => (S)-3-Hydroxybutanoyl-CoA. (S)-3-Hydroxybutanoyl-CoA <=> Crotonoyl-CoA + H2O (R03026, EC 4.2.1.17). Catalysed by enoyl-CoA hydratase: Chy400_0108.
  Acetoacetyl-CoA => Acetyl-CoA. 2 Acetyl-CoA <=> CoA + Acetoacetyl-CoA (R00238, EC 2.3.1.9). Catalysed by acetyl-CoA C-acetyltransferase: Chy400_0249, Chy400_1584, Chy400_1673.
  5-Hydroxykynurenine => 5-Hydroxykynurenamine. 5-Hydroxykynurenamine + CO2 <=> 5-Hydroxykynurenine (R04909, EC 4.1.1.28). Catalysed by aromatic-L-amino-acid/L-tryptophan decarboxylase: Chy400_3078.
  5-Hydroxykynurenamine => 4,6-Dihydroxyquinoline. 5-Hydroxykynurenamine + H2O + Oxygen <=> 4,6-Dihydroxyquinoline + Ammonia + Hydrogen peroxide + H2O (R04908, EC 1.4.3.4). Catalysed by monoamine oxidase: Chy400_1500.
  Serotonin => 5-Hydroxyindoleacetaldehyde. Serotonin + H2O + Oxygen <=> 5-Hydroxyindoleacetaldehyde + Ammonia + Hydrogen peroxide (R02908, EC 1.4.3.4). Catalysed by monoamine oxidase: Chy400_1500.
  Tryptamine => Indole-3-acetaldehyde. Tryptamine + H2O + Oxygen <=> Indole-3-acetaldehyde + Ammonia + Hydrogen peroxide (R02173, EC 1.4.3.4). Catalysed by monoamine oxidase: Chy400_1500.

Name of this pathway: Tryptophan metabolism - Chloroflexus aurantiacus Y-400-fl
KEGG pathway chl00380
Class: Metabolism > Amino acid metabolism
